One subsystem of Oscillatoria-nigro-viridis (paromita98/RECONSTRUCTION-OF-GENOME-SCALE-METABOLIC-MODEL), a genome-scale metabolic model of an organism or community that the file does not name: 3 reactions and 1 gene.

reaction | equation | compartment | EC | gene rule | PMID
Testosterone:NADP+ 17-oxidoreductase | NADP + Testosterone <-> H+ + NADPH + Androstenedione | cytosol | 1.1.1.64 | NC_019729_1_5965445_5966221 | -
Estradiol-17beta:NAD+ 17-oxidoreductase | NAD + Estradiol <-> H+ + NADH + Estrone | cytosol | 1.1.1.62 | - | -
Estradiol-17beta:NADP+ 17-oxidoreductase | NADP + Estradiol <-> H+ + NADPH + Estrone | cytosol | 1.1.1.62 | - | -

Subsystem: testosterone and androsterone degradation to androstendione